Reactions with no subsystem in an organism or community that the file does not name (part 67 of 226)
Subsystem of Universal-model-MNXref-all (YunliEricHsieh/IMIC), a genome-scale metabolic model of an organism or community that the file does not name. It holds 64337 reactions.

18047. MNXR123429_c
   diphosphate + flavuxanthin + a reduced unknown two electron carrier <-> dimethylallyl diphosphate + nonaflavuxanthin + Acceptor + H2O  (cytosol)

18048. MNXR131925_c
   2 diphosphate + (2E,6E)-farnesyl diphosphate <-> dimethylallyl diphosphate + 2 isopentenyl diphosphate  (cytosol)

18049. MNXR133190_c
   (2E)-geranyl diphosphate + (R)-lavandulyl diphosphate + chrysanthemyl diphosphate <-> 2 dimethylallyl diphosphate + isopentenyl diphosphate  (cytosol)

18050. MNXR133191_c
   2 dimethylallyl diphosphate <-> (R)-lavandulyl diphosphate + chrysanthemyl diphosphate  (cytosol)

18051. MNXR171545_c
   diphosphate + (R)-lavandulol <-> (R)-lavandulyl diphosphate + H2O  (cytosol)

18052. MNXR140331_c
   (2E)-geranyl diphosphate + deoxyhumulone + dimethylallyl diphosphate <-> 2 diphosphate + adhyperforin  (cytosol)

18053. MNXR145308_c
   NADH + Coenzyme ferredoxin 420-2 (oxidized) + isopentenyl diphosphate <-> dimethylallyl diphosphate + NAD(+) + Coenzyme ferredoxin 420-2 (reduced)  (cytosol)

18054. MNXR145309_c
   NADH + oxidized coenzyme F420-2 + isopentenyl diphosphate <-> dimethylallyl diphosphate + NAD(+) + Coenzyme ferredoxin 420-2 (reduced)  (cytosol)

18055. MNXR145310_c
   dimethylallyl diphosphate + NADP(+) + Coenzyme ferredoxin 420-2 (reduced) <-> Coenzyme ferredoxin 420-2 (oxidized) + NADPH + isopentenyl diphosphate  (cytosol)

18056. MNXR144992_c
   GDP + Coenzyme ferredoxin 420-3 + phosphate <-> GTP + Coenzyme ferredoxin 420-2 (oxidized) + L-glutamate  (cytosol)

18057. MNXR153173_c
   Coenzyme F390 (adenosine) + H2O <-> AMP + Coenzyme ferredoxin 420-2 (oxidized)  (cytosol)

18058. MNXR153175_c
   Coenzyme F390 (guanosine) + H2O <-> GMP + Coenzyme ferredoxin 420-2 (oxidized)  (cytosol)

18059. MNXR121259_c
   GMP + a 5'-phospho-[DNA] <-> guaosine-5'-diphospho-5'-[DNA] + H2O  (cytosol)

18060. MNXR121266_c
   N(epsilon)-GMP-L-lysine residue + a 5'-phospho-[DNA] <-> a [DNA ligase]-L-lysine + guaosine-5'-diphospho-5'-[DNA]  (cytosol)

18061. MNXR121261_c
   diphosphate + a [DNA ligase]-N6-(5'-adenylyl)-L-lysine <-> a [DNA ligase]-L-lysine + ATP  (cytosol)

18062. MNXR121262_c
   a 5'-phospho-[DNA] + a [DNA ligase]-N6-(5'-adenylyl)-L-lysine <-> a [DNA ligase]-L-lysine + an adenosine-5'-diphospho-5'-[DNA]  (cytosol)

18063. MNXR121264_c
   a [DNA ligase]-N6-(5'-adenylyl)-L-lysine + beta-nicotinamide D-ribonucleotide <-> a [DNA ligase]-L-lysine + NAD(+)  (cytosol)

18064. MNXR121265_c
   diphosphate + N(epsilon)-GMP-L-lysine residue <-> GTP + a [DNA ligase]-L-lysine  (cytosol)

18065. MNXR121268_c
   a [DNA ligase]-N6-(5'-adenylyl)-L-lysine + phosphate <-> a [DNA ligase]-L-lysine + ADP  (cytosol)

18066. MNXR121281_c
   a [DNA ligase]-N6-(5'-adenylyl)-L-lysine + a 3' phosphooligo-deoxyribonucleotide <-> a [DNA ligase]-L-lysine + a [DNA]-3'-(5'-diphosphoadenosine)  (cytosol)

18067. MNXR192826_c
   diphosphate + a [DNA]-3'-(5'-diphosphoadenosine) <-> a 3' phosphooligo-deoxyribonucleotide + ATP  (cytosol)

18068. MNXR164803_c
   a 3' phosphooligo-deoxyribonucleotide + H2O <-> a [DNA]-3'-hydroxyl + phosphate  (cytosol)

18069. MNXR119559_c
   a 5'-phospho-[DNA] + ADP + a [DNA]-3'-hydroxyl <-> a deoxyribonucleic acid + AMP + phosphate  (cytosol)

18070. MNXR121184_c
   a deoxyribonucleic acid + S-methyl-L-cysteine residue <-> [Protein]-L-cysteine + a DNA methyl phosphotriester  (cytosol)

18071. MNXR114857_c
   Protein S-(1-hydroxy-2-oxopropyl)-L-cysteine + H2O <-> [Protein]-L-cysteine + lactate  (cytosol)

18072. MNXR115046_c
   a guanine in DNA + S-methyl-L-cysteine residue <-> an O6-methylguanine in DNA + [Protein]-L-cysteine  (cytosol)

18073. MNXR174017_c
   a guanine in DNA + S-methyl-L-cysteine residue <-> PROT-CYS + an O6-methylguanine in DNA  (cytosol)

18074. MNXR173916_c
   Alcohols + Protein-Disulfides + H2O <-> Alkyl-Hydro-Peroxides + 2 PROT-CYS  (cytosol)

18075. MNXR175702_c
   NADH + Alkyl-Hydro-Peroxides <-> Alcohols + NAD(+) + H2O  (cytosol)

18076. MNXR174035_c
   beta-D-glucose + Alkyl cinnamate <-> 1-O-(trans-cinnamoyl)-beta-D-glucose + Alcohols  (cytosol)

18077. MNXR173381_c
   alpha-D-glucose + Ethyl cinnamate <-> ethanol + 1-O-(trans-cinnamoyl)-beta-D-glucose  (cytosol)

18078. MNXR117501_c
   acetyl-CoA + ethanol <-> CoA + ethyl acetate  (cytosol)

18079. MNXR121009_c
   H(+) + NADH + butan-2-one + O2 <-> NAD(+) + ethyl acetate + H2O  (cytosol)

18080. MNXR121010_c
   H(+) + ethanol + acetate <-> ethyl acetate + H2O  (cytosol)

18081. MNXR113579_c
   H(+) + NADH + 5-hydroxymethylfurfural <-> NAD(+) + 2,5-furandimethanol  (cytosol)

18082. MNXR113664_c
   H(+) + NADH + (2E)-geranial <-> (2E)-geraniol + NAD(+)  (cytosol)

18083. MNXR111941_c
   (2E)-geranyl diphosphate + H2O <-> diphosphate + (2E)-geraniol  (cytosol)

18084. MNXR112045_c
   beta-Skytanthine <-> (2E)-geraniol  (cytosol)

18085. MNXR112046_c
   actinidine <-> (2E)-geraniol  (cytosol)

18086. MNXR113120_c
   (S)-linalool <-> (2E)-geraniol  (cytosol)

18087. MNXR114845_c
   (2E)-geranyl phosphate + H2O <-> (2E)-geraniol + phosphate  (cytosol)

18088. MNXR117481_c
   H(+) + ADP + (2E)-geranyl phosphate <-> ATP + (2E)-geraniol  (cytosol)

18089. MNXR118248_c
   beta-D-Xylp-(1->6)-D-Glcp + (2E)-geraniol <-> geranyl beta-primeveroside + H2O  (cytosol)

18090. MNXR119116_c
   9-hydroxygeraniol + NADP(+) + H2O <-> H(+) + O2 + NADPH + (2E)-geraniol  (cytosol)

18091. MNXR122175_c
   (6E)-8-hydroxygeraniol + an oxidized flavin + H2O <-> a reduced flavin + O2 + (2E)-geraniol  (cytosol)

18092. MNXR119363_c
   9beta-stemod-13(17)-en-19-al + an oxidized flavin + 2 H2O <-> 9beta-stemod-13(17)-en-19-ol + a reduced flavin + O2  (cytosol)

18093. MNXR186917_c
   9beta-stemod-13(17)-en-19-al + Flavin + 2 H2O <-> 9beta-stemod-13(17)-en-19-ol + Reduced flavin + O2  (cytosol)

18094. MNXR184362_c
   N1,N5,N10-Tricaffeoyl spermidine + 3 Flavin + 3 H2O <-> 3 Reduced flavin + 3 O2 + tricoumaroyl spermidine  (cytosol)

18095. MNXR184364_c
   6-hydroxy-allocryptopine + Flavin + H2O <-> allocryptopine + Reduced flavin + O2  (cytosol)

18096. MNXR148405_c
   allocryptopine + an oxidized flavin + H2O <-> a reduced flavin + (S)-N-methylcanadine + O2  (cytosol)

18097. MNXR119372_c
   6beta-hydroxy-syn-pimaradiene + an oxidized flavin + H2O <-> 9beta-pimara-7,15-diene + a reduced flavin + O2  (cytosol)

18098. MNXR150660_c
   9beta-pimara-7,15-diene + [Reduced NADPH---hemoprotein reductase] + O2 <-> 9beta-pimara-7,15-dien-19-ol + [Oxidized NADPH---hemoprotein reductase] + H2O  (cytosol)

18099. MNXR150661_c
   9beta-pimara-7,15-diene + a reduced flavin + O2 <-> 9beta-pimara-7,15-dien-19-ol + an oxidized flavin + H2O  (cytosol)

18100. MNXR150662_c
   9beta-pimara-7,15-dien-19-al + [Oxidized NADPH---hemoprotein reductase] + 2 H2O <-> 9beta-pimara-7,15-dien-19-ol + [Reduced NADPH---hemoprotein reductase] + O2  (cytosol)

18101. MNXR150663_c
   9beta-pimara-7,15-dien-19-al + an oxidized flavin + 2 H2O <-> 9beta-pimara-7,15-dien-19-ol + a reduced flavin + O2  (cytosol)

18102. MNXR173857_c
   H(+) + 9beta-pimara-7,15-diene + O2 + NADPH <-> 9beta-pimara-7,15-dien-19-ol + NADP(+) + H2O  (cytosol)

18103. MNXR173858_c
   H(+) + 9beta-pimara-7,15-dien-19-ol + O2 + NADPH <-> 9beta-pimara-7,15-dien-19-al + NADP(+) + 2 H2O  (cytosol)

18104. MNXR186225_c
   9beta-pimara-7,15-dien-19-al + Flavin + 2 H2O <-> 9beta-pimara-7,15-dien-19-ol + Reduced flavin + O2  (cytosol)

18105. MNXR185217_c
   9beta-pimara-7,15-diene + Reduced flavin + O2 <-> 9beta-pimara-7,15-dien-19-ol + Flavin + H2O  (cytosol)

18106. MNXR184366_c
   Reduced flavin + progesterone + O2 <-> Flavin + H2O  (cytosol)

18107. MNXR184374_c
   (9Z)-octadecenoyl-CoA + Reduced flavin + O2 <-> (9Z)-18-hydroxyoctadecenoyl-CoA + Flavin + H2O  (cytosol)

18108. MNXR119865_c
   (9Z)-18-hydroxyoctadecenoyl-CoA + 1-[18-hydroxyoeoyl]-2-[18-hydroxy-linoleoyl]-sn-glycerol <-> tri-acyl estolide + CoA  (cytosol)

18109. MNXR119866_c
   (9Z,12Z)-18-hydroxyoctadecadienoyl-CoA + tri-acyl estolide <-> tetra-acyl estolide + CoA  (cytosol)

18110. MNXR175979_c
   3 (9Z)-octadecenoate + H2O <-> CO2 + tetra-acyl estolide  (cytosol)

18111. MNXR120056_c
   diphosphate + (9Z)-18-hydroxyoctadecenoyl-CoA + AMP <-> ATP + 18-hydroxy-(9Z)-octadecenoate + CoA  (cytosol)

18112. MNXR112878_c
   18-hydroxy-(9Z)-octadecenoate <-> 18-oxooleic acid  (cytosol)

18113. MNXR112881_c
   Octadec-9-ene-1,18-dioic-acid <-> 18-oxooleic acid  (cytosol)

18114. MNXR120069_c
   NADP(+) + 18-hydroxy-(9Z)-octadecenoate <-> 18-oxooleic acid + NADPH  (cytosol)

18115. MNXR120070_c
   H(+) + Octadec-9-ene-1,18-dioic-acid + NADPH <-> NADP(+) + 18-oxooleic acid + H2O  (cytosol)

18116. MNXR118501_c
   H(+) + 1-phenyl-1,2-propanedione + NADPH <-> NADP(+) + 2-hydroxy-1-phenyl-1-propanone  (cytosol)

18117. MNXR118550_c
   H(+) + hexadecanoyl-CoA + NADPH <-> NADP(+) + hexadecanal + CoA  (cytosol)

18118. MNXR130472_c
   H(+) + hexadecanal + NADPH <-> NADP(+) + hexadecan-1-ol  (cytosol)

18119. MNXR118711_c
   (11Z)-eicosenoyl-CoA + NADP(+) <-> H(+) + (2E,11Z)-eicosadienoyl-CoA + NADPH  (cytosol)

18120. MNXR118710_c
   (2E,11Z)-eicosadienoyl-CoA + H2O <-> (3R)-hydroxy-(11Z)-eicosenoyl-CoA  (cytosol)

18121. MNXR118840_c
   (R)-beta-hydroxy-L-tyrosine-S-[NovH protein] + NADP(+) + H2O <-> L-tyrosine-S-[NovH protein] + O2 + NADPH  (cytosol)

18122. MNXR118843_c
   diphosphate + L-tyrosine-S-[NovH protein] + AMP <-> a NovH peptidyl-carrier protein + ATP + L-tyrosine  (cytosol)

18123. MNXR118758_c
   2'-hydroxy-beta-oxo-L-tyrosine-S-[NovH protein] <-> a NovH peptidyl-carrier protein + 3-amino-4,7-dihydroxycoumarin  (cytosol)

18124. MNXR110517_c
   3-amino-4,7-dihydroxycoumarin <-> 2-Hydroxy-beta-keto-L-tyrosyl-[pcp]  (cytosol)

18125. MNXR110516_c
   beta-Keto-L-tyrosyl-[pcp] <-> 2-Hydroxy-beta-keto-L-tyrosyl-[pcp]  (cytosol)

18126. MNXR110518_c
   3-Amino-4,7-dihydroxy-8-chlorocoumarin <-> 3-amino-4,7-dihydroxycoumarin  (cytosol)

18127. MNXR110528_c
   3-Methylpyrrole-2,4-dicarboxylic acid + ATP + 3-amino-4,7-dihydroxycoumarin <-> diphosphate + 5-[[(4,7-Dihydroxy-2-oxo-2H-1-benzopyran-3-yl)amino]carbonyl]-4-methyl-1H-pyrrole-3-carboxylate + AMP  (cytosol)

18128. MNXR113793_c
   3-dimethylallyl-4-hydroxybenzoate + ATP + 3-amino-4,7-dihydroxycoumarin <-> diphosphate + 8-desmethylnovobiocic acid + AMP  (cytosol)

18129. MNXR134742_c
   3-Amino-4,7-dihydroxy-8-chlorocoumarin <-> 3-amino-4,7-dihydroxycoumarin + chloride  (cytosol)

18130. MNXR184545_c
   2'-hydroxy-beta-oxo-L-tyrosine-S-[NovH protein] <-> 3-amino-4,7-dihydroxycoumarin + ACP  (cytosol)

18131. MNXR135798_c
   (Z)-tetradec-7-enoyl-[acyl-carrier protein] + H2O <-> ACP + tetradecenoic acid  (cytosol)

18132. MNXR135799_c
   hexadecanoate + ACP <-> O-(S-hexadecanoylpantetheine-4'-phosphoryl)-L-serine residue + H2O  (cytosol)

18133. MNXR120837_c
   7 (S)-methylmalonyl-CoA + O-(S-hexadecanoylpantetheine-4'-phosphoryl)-L-serine residue + 13 NADPH <-> 7 CO2 + a C37-hydroxyphthioceranyl-[(hydroxy)phthioceranic acid synthase] + 13 NADP(+) + 7 CoA + 6 H2O  (cytosol)

18134. MNXR120834_c
   a holo-[(hydroxy)phthioceranic acid synthase] + SL1278 <-> a C37-hydroxyphthioceranyl-[(hydroxy)phthioceranic acid synthase] + 2-O-sulfo-2'-O-hexadecanoyl-alpha,alpha-trehalose  (cytosol)

18135. MNXR185254_c
   a C37-hydroxyphthioceranyl-[(hydroxy)phthioceranic acid synthase] + 2-O-sulfo-2'-O-hexadecanoyl-alpha,alpha-trehalose <-> SL1278 + ACP  (cytosol)

18136. MNXR120832_c
   sulfolipid-2 + 2 2-O-sulfo-2'-O-hexadecanoyl-alpha,alpha-trehalose <-> 3 SL1278  (cytosol)

18137. MNXR135800_c
   Hexadecenoyl-ACP + H2O <-> ACP + hexadecenoate  (cytosol)

18138. MNXR135825_c
   1-dodecanoyl-sn-glycerol 3-phosphate + ACP <-> sn-glycerol 3-phosphate + Dodecanoyl-ACP  (cytosol)

18139. MNXR130452_c
   sn-glycerol 3-phosphate + Oleoyl-[acyl-carrier protein] <-> 1-(9Z-octadecenoyl)-sn-glycero-3-phosphate + sulfaniumyl group  (cytosol)

18140. MNXR119104_c
   H(+) + 1-(9Z)-octadecenoylglycerone 3-phosphate + NADPH <-> NADP(+) + 1-(9Z-octadecenoyl)-sn-glycero-3-phosphate  (cytosol)

18141. MNXR118841_c
   (R)-beta-hydroxy-L-tyrosine-S-[NovH protein] + NADP(+) <-> beta-oxo-L-tyrosine-S-[NovH protein] + NADPH  (cytosol)

18142. MNXR118842_c
   2'-hydroxy-beta-oxo-L-tyrosine-S-[NovH protein] + NADP(+) + H2O <-> beta-oxo-L-tyrosine-S-[NovH protein] + O2 + NADPH  (cytosol)

18143. MNXR118846_c
   H(+) + 14alpha-hydroxy-cholesta-4,7-diene-3,6-dione + NADPH <-> NADP(+) + 14alpha-Hydroxy-5beta-cholest-7-ene-3,6-dione  (cytosol)

18144. MNXR111710_c
   14alpha-Hydroxy-5beta-cholest-7-ene-3,6-dione <-> 7-dehydrocholesterol  (cytosol)

18145. MNXR118845_c
   14alpha-hydroxy-cholesta-4,7-diene-3,6-dione <-> 7-dehydrocholesterol  (cytosol)

18146. MNXR125322_c
   5,6-trans-vitamin D3 <-> 7-dehydrocholesterol  (cytosol)

18147. MNXR125989_c
   H(+) + NADH + O2 + 5alpha-cholest-7-en-3beta-ol <-> 7-dehydrocholesterol + NAD(+) + 2 H2O  (cytosol)

18148. MNXR133048_c
   an oxidized adrenodoxin + 7-Dehydropregnenolone + 4-methylpentanal + H2O <-> 7-dehydrocholesterol + O2 + a reduced adrenodoxin  (cytosol)

18149. MNXR135573_c
   NADP(+) + 7-dehydrodesmosterol <-> 7-dehydrocholesterol + NADPH  (cytosol)

18150. MNXR136683_c
   cholesterol <-> 7-dehydrocholesterol  (cytosol)

18151. MNXR147315_c
   H(+) + 7-dehydrocholesterol + NADPH <-> NADP(+) + cholesterol  (cytosol)

18152. MNXR118856_c
   (2S,5S)-hexanediol + 2 NADP(+) <-> 2 H(+) + 2 NADPH + 2,5-hexanedione  (cytosol)

18153. MNXR118857_c
   (S)-3-chloro-1-phenyl-1-propanol + NADP(+) <-> H(+) + 3-chloro-1-phenyl-1-propanone + NADPH  (cytosol)

18154. MNXR118869_c
   (3E)-tetradecenoyl-CoA + NADP(+) <-> H(+) + (2E,4E)-tetradecadienoyl-CoA + NADPH  (cytosol)

18155. MNXR118868_c
   (2E,4E)-tetradecadienoyl-CoA <-> (3E,5Z)-tetradecadienoyl-CoA  (cytosol)

18156. MNXR123257_c
   H(+) + (3E,5Z)-tetradecadienoate + CoA <-> (3E,5Z)-tetradecadienoyl-CoA + H2O  (cytosol)

18157. MNXR151361_c
   (2E,5Z)-tetradecadienoyl-CoA <-> (3E,5Z)-tetradecadienoyl-CoA  (cytosol)

18158. MNXR118887_c
   3-Epiecdysone + NADP(+) <-> H(+) + 3-dehydroecdysone + NADPH  (cytosol)

18159. MNXR118853_c
   2 an oxidized adrenodoxin + 3-dehydroecdysone + H2O <-> 3-Dehydro-2-deoxyecdysone + O2 + 2 a reduced adrenodoxin  (cytosol)

18160. MNXR108536_c
   2 an oxidized adrenodoxin + pregnenolone + 4-methylpentanal + 2 H2O <-> (20R,22R)-20,22-dihydroxycholesterol + O2 + 2 a reduced adrenodoxin  (cytosol)

18161. MNXR109168_c
   2 an oxidized adrenodoxin + (20R,22R)-20,22-dihydroxycholesterol + H2O <-> O2 + 2 a reduced adrenodoxin + 22R-hydroxycholesterol  (cytosol)

18162. MNXR114621_c
   secalciferol + O2 + 2 a reduced adrenodoxin <-> calcitetrol + an oxidized adrenodoxin + H2O  (cytosol)

18163. MNXR150547_c
   calcitetrol + 2 an oxidized adrenodoxin + H2O <-> calcitriol + O2 + 2 a reduced adrenodoxin  (cytosol)

18164. MNXR115743_c
   2 an oxidized adrenodoxin + calcitriol + H2O <-> calcidiol + O2 + 2 a reduced adrenodoxin  (cytosol)

18165. MNXR123015_c
   5,6-trans-vitamin D3 + a reduced flavin + O2 <-> an oxidized flavin + calcidiol + H2O  (cytosol)

18166. MNXR119381_c
   ent-cassa-12,15-diene + a reduced flavin + O2 <-> ent-cassa-12,15-dien-2beta-ol + an oxidized flavin + H2O  (cytosol)

18167. MNXR163578_c
   ent-cassa-12,15-diene + [Reduced NADPH---hemoprotein reductase] + O2 <-> ent-cassa-12,15-dien-2beta-ol + [Oxidized NADPH---hemoprotein reductase] + H2O  (cytosol)

18168. MNXR163579_c
   ent-cassa-12,15-dien-2beta-ol + [Reduced NADPH---hemoprotein reductase] + O2 <-> [Oxidized NADPH---hemoprotein reductase] + ent-cassa-12,15-dien-2-one + 2 H2O  (cytosol)

18169. MNXR148916_c
   (S)-cis-N-methylstylopine + [Reduced NADPH---hemoprotein reductase] + O2 <-> protopine + [Oxidized NADPH---hemoprotein reductase] + H2O  (cytosol)

18170. MNXR148917_c
   (S)-cis-N-methylstylopine + a reduced flavin + O2 <-> protopine + an oxidized flavin + H2O  (cytosol)

18171. MNXR148918_c
   (S)-cis-N-methylstylopine + O2 + NADPH <-> protopine + NADP(+) + H2O  (cytosol)

18172. MNXR187690_c
   protopine + Reduced flavin + O2 <-> Flavin + H2O  (cytosol)

18173. MNXR184389_c
   luteolin + Flavin + H2O <-> Reduced flavin + O2 + apigenin  (cytosol)

18174. MNXR184410_c
   melatonin + Reduced flavin + O2 <-> Flavin + 6-hydroxymelatonin + H2O  (cytosol)

18175. MNXR184421_c
   dammarenediol-II + Reduced flavin + O2 <-> (20S)-protopanaxadiol + Flavin + H2O  (cytosol)

18176. MNXR118802_c
   D-glucose + (20S)-protopanaxadiol <-> (20S)-ginsenoside Rh2 + H2O  (cytosol)

18177. MNXR116732_c
   D-glucose + (20S)-ginsenoside Rh2 <-> (20S)-ginsenoside Rg3 + H2O  (cytosol)

18178. MNXR116731_c
   D-glucose + (20S)-ginsenoside Rg3 <-> (20S)-ginsenoside Rd + H2O  (cytosol)

18179. MNXR116725_c
   D-glucose + (20S)-ginsenoside Rd <-> (20S)-ginsenoside Rb1 + H2O  (cytosol)

18180. MNXR118783_c
   2 D-glucose + (20S)-ginsenoside F2 <-> (20S)-ginsenoside Rb1 + 2 H2O  (cytosol)

18181. MNXR118791_c
   3 D-glucose + (20S)-ginsenoside C-K <-> (20S)-ginsenoside Rb1 + 3 H2O  (cytosol)

18182. MNXR118805_c
   2 D-glucose + gypenoside LXXV <-> (20S)-ginsenoside Rb1 + 2 H2O  (cytosol)

18183. MNXR118807_c
   D-glucose + gypenoside XVII <-> (20S)-ginsenoside Rb1 + H2O  (cytosol)

18184. MNXR118816_c
   2 D-glucose + (20S)-ginsenoside Rg3 <-> (20S)-ginsenoside Rb1 + 2 H2O  (cytosol)

18185. MNXR175928_c
   beta-D-glucose + gypenoside XVII <-> (20S)-ginsenoside Rb1 + H2O  (cytosol)

18186. MNXR175929_c
   beta-D-glucose + (20S)-ginsenoside Rd <-> (20S)-ginsenoside Rb1 + H2O  (cytosol)

18187. MNXR116726_c
   D-glucose + (20S)-ginsenoside F2 <-> (20S)-ginsenoside Rd + H2O  (cytosol)

18188. MNXR118788_c
   ginsenoside Rb3 + H2O <-> D-xylose + (20S)-ginsenoside Rd  (cytosol)

18189. MNXR105248_c
   1 4 beta D Xylan + H2O <-> D-xylose  (cytosol)

18190. MNXR105258_c
   4 D-xylose <-> Xylotetraose + 3 H2O  (cytosol)

18191. MNXR105259_c
   Xylotriose + 2 H2O <-> 3 D-xylose  (cytosol)

18192. MNXR118777_c
   (20S)-ginsenoside Rg1 + D-xylose <-> ginsenoside R1 + H2O  (cytosol)

18193. MNXR118813_c
   D-glucose + D-xylose + (20S)-ginsenoside F1 <-> ginsenoside R1 + 2 H2O  (cytosol)

18194. MNXR118786_c
   D-glucose + D-xylose + (20S)-ginsenoside F2 <-> ginsenoside Rb3 + 2 H2O  (cytosol)

18195. MNXR118790_c
   2 D-glucose + ginsenoside Mx <-> ginsenoside Rb3 + 2 H2O  (cytosol)

18196. MNXR118800_c
   D-glucose + ginsenoside C-Mx1 <-> ginsenoside Rb3 + H2O  (cytosol)

18197. MNXR135108_c
   D-xylose <-> H2O  (cytosol)

18198. MNXR136141_c
   D-xylose <-> 1,4-beta-D-Xylan + H2O  (cytosol)

18199. MNXR136592_c
   2 D-xylose <-> 1,4-beta-D-Xylan + H2O  (cytosol)

18200. MNXR173465_c
   UDP + 1,4-beta-D-Xylan <-> UDP-alpha-D-xylose  (cytosol)

18201. MNXR151394_c
   UDP-alpha-D-xylose <-> UDP-beta-L-arabinopyranose  (cytosol)

18202. MNXR117005_c
   UDP-beta-L-arabinopyranose <-> UDP-beta-L-arabinofuranose  (cytosol)

18203. MNXR119072_c
   UDP + a [protein]-trans-4-(beta-L-arabinofuranosyl)oxy-L-proline <-> trans-4-hydroxy-L-proline residue + UDP-beta-L-arabinofuranose  (cytosol)

18204. MNXR169374_c
   trans-4-hydroxy-L-prolyl-[protein] + UDP-beta-L-arabinofuranose <-> O-(beta-L-arabinofuranosyl)-trans-4-hydroxy-L-prolyl-[protein] + UDP  (cytosol)

18205. MNXR182267_c
   H(+) + UDP + beta-L-arabinose 1-phosphate <-> UDP-beta-L-arabinofuranose + phosphate  (cytosol)

18206. MNXR122638_c
   UDP + an arabinoxylan <-> UDP-beta-L-arabinopyranose + a (1->4)-beta-D-xylan  (cytosol)

18207. MNXR143972_c
   H(+) + UDP + isovitexin 2''-O-arabinoside <-> UDP-beta-L-arabinopyranose + isovitexin  (cytosol)

18208. MNXR143973_c
   H(+) + UDP + isovitexin 7-O-xylosyl 2''-O-arabinoside <-> UDP-beta-L-arabinopyranose + isovitexin-7-O-xyloside  (cytosol)

18209. MNXR144579_c
   UDP <-> UDP-beta-L-arabinopyranose  (cytosol)

18210. MNXR144580_c
   UDP + Pentosans <-> UDP-beta-L-arabinopyranose  (cytosol)

18211. MNXR151318_c
   H(+) + UDP + beta-L-arabinose 1-phosphate <-> UDP-beta-L-arabinopyranose + phosphate  (cytosol)

18212. MNXR151396_c
   H(+) + UDP-alpha-D-galacturonate <-> UDP-beta-L-arabinopyranose + CO2  (cytosol)

18213. MNXR152338_c
   UDP + Pentosan <-> UDP-beta-L-arabinopyranose  (cytosol)

18214. MNXR177406_c
   UDP + an arabinoxylan <-> UDP-beta-L-arabinopyranose + 1-4-beta-Xylan  (cytosol)

18215. MNXR180661_c
   H(+) + UDP + L-arabinose <-> UDP-beta-L-arabinopyranose + H2O  (cytosol)

18216. MNXR180915_c
   UDP + Hyp(4-b1)Ara(2-b1)Ara <-> UDP-beta-L-arabinopyranose + Hyp(4-b1)Ara  (cytosol)

18217. MNXR180916_c
   UDP + Hyp(4-b1)Ara[(2-b1)Ara(2-a1)Gal(2-b1)Ara](3-a1)Gal <-> UDP-beta-L-arabinopyranose + Hyp(4-b1)Ara(2-b1)Ara[(2-a1)Gal](3-a1)Gal  (cytosol)

18218. MNXR180917_c
   UDP + Hyp(4-b1)Ara[(2-b1)Ara](3-a1)Gal(2-b1)Ara <-> UDP-beta-L-arabinopyranose + Hyp(4-b1)Ara[(2-b1)Ara](3-a1)Gal  (cytosol)

18219. MNXR180918_c
   UDP + Hyp(4-b1)Ara(2-b1)Ara(2-b1)Ara <-> UDP-beta-L-arabinopyranose + Hyp(4-b1)Ara(2-b1)Ara  (cytosol)

18220. MNXR180919_c
   UDP + Hyp(4-b1)Ara[(2-b1)Ara(2-a1)Gal](3-a1)Gal(2-b1)Ara <-> UDP-beta-L-arabinopyranose + Hyp(4-b1)Ara(2-b1)Ara[(2-a1)Gal](3-a1)Gal  (cytosol)

18221. MNXR180920_c
   UDP + Hyp(4-b1)Ara <-> UDP-beta-L-arabinopyranose + trans-4-hydroxy-L-proline  (cytosol)

18222. MNXR180921_c
   UDP + Hyp(4-b1)Ara(2-b1)Ara(2-a1)Gal(5-b1)Ara <-> UDP-beta-L-arabinopyranose + Hyp(4-b1)Ara(2-b1)Ara(2-a1)Gal  (cytosol)

18223. MNXR183126_c
   UDP + (LAra)1(*)2 <-> UDP-beta-L-arabinopyranose  (cytosol)

18224. MNXR192326_c
   H(+) + UTP + beta-L-arabinose 1-phosphate <-> diphosphate + UDP-beta-L-arabinopyranose  (cytosol)

18225. MNXR192327_c
   UTP + L-arabinose 1-phosphate <-> H(+) + diphosphate + UDP-beta-L-arabinopyranose  (cytosol)

18226. MNXR192372_c
   H(+) + UDP + Indol-3-ylacetyl-myo-inositol L-arabinoside <-> Indole-3-acetyl-myo-inositol + UDP-beta-L-arabinopyranose  (cytosol)

18227. MNXR191258_c
   myo-inositol + 1-O-(indol-3-ylacetyl)-beta-D-glucose <-> Indole-3-acetyl-myo-inositol + D-glucose  (cytosol)

18228. MNXR116490_c
   D-glucose + hexaketide pyrone <-> aloenin  (cytosol)

18229. MNXR175817_c
   aldehydo-D-glucose + hexaketide pyrone <-> aloenin  (cytosol)

18230. MNXR116493_c
   D-glucose + aloesone <-> Aloesin + H2O  (cytosol)

18231. MNXR175818_c
   aldehydo-D-glucose + aloesone <-> Aloesin + H2O  (cytosol)

18232. MNXR116511_c
   beta-D-Glcp-(1->6)-beta-D-Glcp + H2O <-> 2 D-glucose  (cytosol)

18233. MNXR116548_c
   D-glucose + J-104303 <-> J-109384 + H2O  (cytosol)

18234. MNXR175853_c
   beta-D-glucose + J-104303 <-> J-109384 + H2O  (cytosol)

18235. MNXR116724_c
   D-glucose + a protopanaxadiol-type ginsenoside with one glucosyl residue at position 3 <-> a protopanaxadiol-type ginsenoside with two glucosyl residues at position 3 + H2O  (cytosol)

18236. MNXR118794_c
   2 D-glucose + a protopanaxadiol-type ginsenoside with no glycosidic modification at position 3 <-> a protopanaxadiol-type ginsenoside with two glucosyl residues at position 3 + 2 H2O  (cytosol)

18237. MNXR116727_c
   D-glucose + gypenoside LXXV <-> gypenoside XVII + H2O  (cytosol)

18238. MNXR118874_c
   D-glucose + (20S)-ginsenoside F2 <-> gypenoside XVII + H2O  (cytosol)

18239. MNXR175931_c
   beta-D-glucose + (20S)-ginsenoside F2 <-> gypenoside XVII + H2O  (cytosol)

18240. MNXR116767_c
   D-glucose + 2-propenyl-thiohydroximate-O-sulfate <-> sinigrin + H2O  (cytosol)

18241. MNXR121627_c
   H(+) + methanesulfonate + sinigrin <-> O2 + glucoiberin  (cytosol)

18242. MNXR121626_c
   H(+) + O2 + glucoiberverin + NADPH <-> NADP(+) + glucoiberin + H2O  (cytosol)

18243. MNXR118914_c
   (3E)-undec-3-enoyl-CoA + NADP(+) <-> H(+) + (2E,4Z)-undeca-2,4-dienoyl-CoA + NADPH  (cytosol)

18244. MNXR118913_c
   (2E,4Z)-undeca-2,4-dienoyl-CoA + H2O2 <-> 4-cis-undecenoyl-CoA + O2  (cytosol)

18245. MNXR118912_c
   acetyl-CoA + 4-cis-undecenoyl-CoA <-> 6-cis, 3-oxo-tridecenoyl-CoA + CoA  (cytosol)

18246. MNXR118911_c
   H(+) + NADH + 6-cis, 3-oxo-tridecenoyl-CoA <-> (3R)-hydroxy, 6-cis-tridecenoyl-CoA + NAD(+)  (cytosol)

18247. MNXR118910_c
   (3R)-hydroxy, 6-cis-tridecenoyl-CoA <-> 2-trans,6-cis-tridecadienoyl-CoA + H2O  (cytosol)

18248. MNXR118909_c
   2-trans,6-cis-tridecadienoyl-CoA + H2O2 <-> 6-cis-tridecenoyl-CoA + O2  (cytosol)

18249. MNXR118908_c
   2 H(+) + 2 NADH + 2 acetyl-CoA + 6-cis-tridecenoyl-CoA + 2 H2O2 <-> 10-cis-heptadecenoyl-CoA + 2 CoA + 2 O2 + 2 NAD(+) + 2 H2O  (cytosol)

18250. MNXR158272_c
   H(+) + diphosphate + 10-cis-heptadecenoyl-CoA + AMP <-> ATP + CoA + (10Z)-heptadecenoic acid  (cytosol)

18251. MNXR158245_c
   0.2949 hexadecanoate + 0.0016 (11Z,14Z)-eicosadienoate + 0.0001 nonadecanoate + 0.0001 henicosanoic acid + 0.3746 (9Z)-octadecenoate + 0.0001 (9E)-octadecenoate + 0.0137 (5Z,8Z,11Z,14Z)-eicosatetraenoate + 0.0686 (9Z)-hexadecenoate + 0.0001 (11Z)-eicosenoate + 0.0001 (9Z)-tetradecenoate + 0.071 (9Z,12Z)-octadecadienoate + 0.0001 linoelaidic acid + 0.0017 (7Z,10Z,13Z,16Z)-docosatetraenoate + 0.0005 (9Z,12Z,15Z)-octadecatrienoate + 0.0003 (15Z)-tetracosenoate + 0.0016 (11Z,14Z,17Z)-eicosatrienoate + 0.0001 (13Z,16Z)-docosadienoic acid + 0.0001 (4Z,7Z,10Z,13Z,16Z)-docosapentaenoate + 0.0002 (13Z)-docosenoate + 0.0056 heptadecanoate + 0.003 pentadecanoate + 0.0001 Tetracosahexaenoic acid, n-3 + 0.0001 (9Z,12Z,15Z,18Z,21Z)-tetracosapentaenoate + 0.0001 (6Z,9Z,12Z,15Z,18Z)-tetracosapentaenoate + 0.0001 Tetracosatetraenoic acid n-6 + 0.0001 (10Z,13Z,16Z)-docosatrienoate + 0.0001 7-Palmitoleic acid + 0.0001 (9Z)-heptadecenoic acid + 0.0001 cis-tetradec-7-enoic acid + 0.0005 hexacosanoate + 0.0001 tridecanoic acid + 0.1031 octadecanoate + 0.0001 7Z-octadecenoic acid + 0.0001 (Z)-icos-13-enoic acid + 0.0011 eicosanoate + 0.0283 tetradecanoate + 0.0012 tetracosanoate + 0.0048 (6Z,9Z,12Z)-octadecatrienoate + 0.0034 dodecanoate + 0.0001 8Z,11Z-Eicosadienoic Acid + 0.0001 cis-tetradec-5-enoic acid + 0.0001 gadoleic acid + 0.0025 (8Z,11Z,14Z)-eicosatrienoate + 0.0001 all-cis-octadeca-6,9,12,15-tetraenoic acid + 0.0007 docosanoate + 0.0046 (4Z,7Z,10Z,13Z,16Z,19Z)-docosahexaenoate + 0.0019 (7Z,10Z,13Z,16Z,19Z)-docosapentaenoate + 0.0048 (10Z)-heptadecenoic acid + 0.002 (5Z,8Z,11Z,14Z,17Z)-eicosapentaenoate + 0.0001 13,16,19-Docosatrienoic acid + 0.0001 cetoleic acid + 0.0001 (13Z)-octadecenoic acid + 0.0005 5,8,11-Eicosatrienoic acid + 0.0001 vaccenic acid + 0.0001 (17Z)-hexacosenoate + 0.0001 10Z,13Z,16Z,19Z-Docosatetraenoic Acid + 0.0001 12Z,15Z,18Z,21Z-Tetracosatetraenoic Acid + 0.0001 all-cis-8,11,14,17-icosatetraenoic acid + 0.0002 tricosanoate <-> Nefa-Blood-Pool-In  (cytosol)

18252. MNXR158246_c
   0.2478 hexadecanoate + 0.0023 (11Z,14Z)-eicosadienoate + 0.0001 nonadecanoate + 0.0001 henicosanoic acid + 0.383 (9Z)-octadecenoate + 0.0001 (9E)-octadecenoate + 0.0051 (5Z,8Z,11Z,14Z)-eicosatetraenoate + 0.0395 (9Z)-hexadecenoate + 0.0046 (11Z)-eicosenoate + 0.0023 (9Z)-tetradecenoate + 0.1573 (9Z,12Z)-octadecadienoate + 0.0001 linoelaidic acid + 0.0008 (7Z,10Z,13Z,16Z)-docosatetraenoate + 0.0073 (9Z,12Z,15Z)-octadecatrienoate + 0.0001 (15Z)-tetracosenoate + 0.0003 (11Z,14Z,17Z)-eicosatrienoate + 0.0001 (13Z,16Z)-docosadienoic acid + 0.0001 (4Z,7Z,10Z,13Z,16Z)-docosapentaenoate + 0.0002 (13Z)-docosenoate + 0.0001 heptadecanoate + 0.0039 pentadecanoate + 0.0001 Tetracosahexaenoic acid, n-3 + 0.0001 (9Z,12Z,15Z,18Z,21Z)-tetracosapentaenoate + 0.0001 (6Z,9Z,12Z,15Z,18Z)-tetracosapentaenoate + 0.0001 Tetracosatetraenoic acid n-6 + 0.0001 (10Z,13Z,16Z)-docosatrienoate + 0.0045 7-Palmitoleic acid + 0.0037 (9Z)-heptadecenoic acid + 0.0004 cis-tetradec-7-enoic acid + 0.0001 hexacosanoate + 0.0001 tridecanoic acid + 0.0613 octadecanoate + 0.0001 7Z-octadecenoic acid + 0.0002 (Z)-icos-13-enoic acid + 0.0009 eicosanoate + 0.035 tetradecanoate + 0.0001 tetracosanoate + 0.0005 (6Z,9Z,12Z)-octadecatrienoate + 0.0061 dodecanoate + 0.0002 8Z,11Z-Eicosadienoic Acid + 0.0001 cis-tetradec-5-enoic acid + 0.001 gadoleic acid + 0.0021 (8Z,11Z,14Z)-eicosatrienoate + 0.0001 all-cis-octadeca-6,9,12,15-tetraenoic acid + 0.0002 docosanoate + 0.0012 (4Z,7Z,10Z,13Z,16Z,19Z)-docosahexaenoate + 0.0009 (7Z,10Z,13Z,16Z,19Z)-docosapentaenoate + 0.0001 (10Z)-heptadecenoic acid + 0.0009 (5Z,8Z,11Z,14Z,17Z)-eicosapentaenoate + 0.0001 13,16,19-Docosatrienoic acid + 0.0001 cetoleic acid + 0.003 (13Z)-octadecenoic acid + 0.0001 5,8,11-Eicosatrienoic acid + 0.0204 vaccenic acid + 0.0001 (17Z)-hexacosenoate + 0.0001 10Z,13Z,16Z,19Z-Docosatetraenoic Acid + 0.0001 12Z,15Z,18Z,21Z-Tetracosatetraenoic Acid + 0.0004 all-cis-8,11,14,17-icosatetraenoic acid + 0.0001 tricosanoate <-> Nefa-Blood-Pool-Out  (cytosol)

18253. MNXR158273_c
   10-cis-heptadecenoyl-CoA + H2O <-> CoA + (10Z)-heptadecenoic acid  (cytosol)

18254. MNXR158775_c
   cholesterol + (10Z)-heptadecenoic acid <-> Cholest-5-En-3B-Yl (9Z-Heptadecenoate) + H2O  (cytosol)

18255. MNXR158728_c
   10-cis-heptadecenoyl-CoA + cholesterol <-> CoA + Cholest-5-En-3B-Yl (9Z-Heptadecenoate)  (cytosol)

18256. MNXR158491_c
   10-cis-heptadecenoyl-CoA + NADP(+) + 2 H2O <-> H(+) + heptadecanoyl-CoA + O2 + NADPH  (cytosol)

18257. MNXR158270_c
   heptadecanoyl-CoA + H2O <-> H(+) + heptadecanoate + CoA  (cytosol)

18258. MNXR158774_c
   H(+) + heptadecanoate + cholesterol <-> Cholest-5-En-3B-Yl (Heptadecanoate) + H2O  (cytosol)

18259. MNXR158727_c
   heptadecanoyl-CoA + cholesterol <-> CoA + Cholest-5-En-3B-Yl (Heptadecanoate)  (cytosol)

18260. MNXR191016_c
   diphosphate + heptadecanoyl-CoA + AMP <-> heptadecanoate + ATP + CoA  (cytosol)

18261. MNXR95740_c
   2 H(+) + NADH + heptadecanoate <-> heptadecanal + NAD(+) + H2O  (cytosol)

18262. MNXR136138_c
   NADH + heptadecanoate (C17:0) <-> heptadecanal + NAD(+) + H2O  (cytosol)

18263. MNXR170447_c
   2-hydroxyoctadecanoyl-CoA <-> heptadecanal + formyl-CoA  (cytosol)

18264. MNXR118526_c
   2-hydroxy-3-methylhexadecanoyl-CoA <-> 2-methylpentadecanal + formyl-CoA  (cytosol)

18265. MNXR123742_c
   a 2-methyl branched 2,3,4-saturated fatty aldehyde + formyl-CoA <-> a 2-hydroxy-3-methyl-branched 2,3,4-saturated fatty acyl-CoA  (cytosol)

18266. MNXR123741_c
   CO2 + succinate + a 2-hydroxy-3-methyl-branched 2,3,4-saturated fatty acyl-CoA <-> 2-oxoglutarate + O2 + a 3-methyl-branched 2,3,4-saturated fatty acyl-CoA  (cytosol)

18267. MNXR118154_c
   H(+) + 2-oxoglutarate + 35-aminobacteriohopane-32,33,34-triol <-> L-glutamate + formyl hopane  (cytosol)

18268. MNXR116936_c
   (E)-1-(L-cysteinylglycin-S-yl)-N-hydroxy-omega-(methylsulfanyl)hexan-1-imine + L-glutamate <-> (E)-1-(glutathion-S-yl)-N-hydroxy-omega-(methylsulfanyl)hexan-1-imine + H2O  (cytosol)

18269. MNXR121456_c
   (E)-1-(glutathion-S-yl)-N-hydroxy-omega-(methylsulfanyl)hexan-1-imine + an oxidized flavin + 2 H2O <-> (E)-6-(methylsulfanyl)hexanal oxime + glutathione + a reduced flavin + O2  (cytosol)

18270. MNXR123821_c
   CO2 + (E)-6-(methylsulfanyl)hexanal oxime + 2 an oxidized flavin + 3 H2O <-> 2 a reduced flavin + L-trihomomethionine + 2 O2  (cytosol)

18271. MNXR119382_c
   ent-cassa-12,15-diene-2beta,3beta-diol-11-one + an oxidized flavin + H2O <-> a reduced flavin + O2 + ent-3beta-hydroxycassa-12,15-dien-2-one  (cytosol)

18272. MNXR119389_c
   toluquinol + an oxidized flavin + H2O <-> 3-methylphenol + a reduced flavin + O2  (cytosol)

18273. MNXR134103_c
   beta-D-galactose + 3-methylphenol <-> 3-Methylphenyl-beta-D-galactopyranoside + H2O  (cytosol)

18274. MNXR186241_c
   toluquinol + Flavin + H2O <-> 3-methylphenol + Reduced flavin + O2  (cytosol)

18275. MNXR184423_c
   Reduced flavin + Sarpagan-17-ol + O2 <-> Flavin + sarpagine + H2O  (cytosol)

18276. MNXR184435_c
   Reduced flavin + 11-oxo-beta-amyrin + O2 <-> Flavin + 30-hydroxy-11-oxo-beta-amyrin + H2O  (cytosol)

18277. MNXR184437_c
   prochaetoglobosin I + 2 Reduced flavin + 2 O2 <-> cytoglobosin D + 2 Flavin + 2 H2O  (cytosol)

18278. MNXR119921_c
   prochaetoglobosin I + 2 a reduced flavin + 2 O2 <-> cytoglobosin D + 2 an oxidized flavin + 2 H2O  (cytosol)

18279. MNXR119922_c
   chaetoglobosin J + an oxidized flavin + 2 H2O <-> cytoglobosin D + a reduced flavin + O2  (cytosol)

18280. MNXR119927_c
   cytoglobosin D + a reduced flavin + O2 <-> 20-dihydro-chaetoglobosin A + an oxidized flavin + H2O  (cytosol)

18281. MNXR119926_c
   chaetoglobosin A + an oxidized flavin + 2 H2O <-> 20-dihydro-chaetoglobosin A + a reduced flavin + O2  (cytosol)

18282. MNXR186467_c
   chaetoglobosin A + NAD(P)+ + 2 H2O <-> 20-dihydro-chaetoglobosin A + NAD(P)H + O2  (cytosol)

18283. MNXR187722_c
   cytoglobosin D + Reduced flavin + O2 <-> 20-dihydro-chaetoglobosin A + Flavin + H2O  (cytosol)

18284. MNXR184442_c
   a flavone + Reduced flavin + O2 <-> Flavin + H2O  (cytosol)

18285. MNXR184444_c
   loganate + Reduced flavin + O2 <-> Flavin + 2 H2O  (cytosol)

18286. MNXR184446_c
   (R)-mandelonitrile + Flavin + 2 H2O <-> N-benzylformamide + Reduced flavin + O2  (cytosol)

18287. MNXR149863_c
   N-benzylformamide <-> benzylamine + formate  (cytosol)

18288. MNXR130816_c
   D-alanine + benzylamine <-> H(+) + D-Alanine benzylamide + H2O  (cytosol)

18289. MNXR132888_c
   Reduced acceptor + benzaldehyde + NH4(+) <-> benzylamine + Acceptor + H2O  (cytosol)

18290. MNXR194239_c
   L-alanine + benzaldehyde <-> pyruvate + benzylamine  (cytosol)

18291. MNXR115596_c
   pyruvate + D-arabinose <-> 3-deoxy-alpha-D-manno-oct-2-ulosonate  (cytosol)

18292. MNXR117223_c
   Kdo-lipid A + 3-deoxy-alpha-D-manno-oct-2-ulosonate <-> alpha-Kdo-(2->4)-alpha-Kdo-(2->6)-lipid A + H2O  (cytosol)

18293. MNXR114502_c
   phosphatidylethanolamine + alpha-Kdo-(2->4)-alpha-Kdo-(2->6)-lipid A <-> 7-O-[2-aminoethoxy(hydroxy)phosphoryl]-alpha-Kdo-(2->4)-alpha-Kdo-(2->6)-lipid A + 1,2-Diacyl-sn-glycerol  (cytosol)

18294. MNXR166366_c
   a 1,2-diacyl-sn-glycero-3-phosphoethanolamine + alpha-Kdo-(2->4)-alpha-Kdo-(2->6)-lipid A <-> a 1,2-diacyl-sn-glycerol + 7-O-[2-aminoethoxy(hydroxy)phosphoryl]-alpha-Kdo-(2->4)-alpha-Kdo-(2->6)-lipid A  (cytosol)

18295. MNXR165660_c
   a 6-(alpha-D-glucosaminyl)-1-phosphatidyl-1D-myo-inositol <-> a 1,2-diacyl-sn-glycerol + 6-(alpha-D-glucosaminyl)-1D-myo-inositol 1,2-cyclic phosphate  (cytosol)

18296. MNXR165695_c
   UDP + a 1,2-diacyl-3-O-(beta-D-galactosyl)-sn-glycerol <-> UDP-alpha-D-galactose + a 1,2-diacyl-sn-glycerol  (cytosol)

18297. MNXR157931_c
   DTDP-3-acetamido-alpha-D-fucose + N-acetyl-alpha-D-galactosaminyl-diphospho-ditrans,octacis-undecaprenol + ADP-ribose + 3 UDP-alpha-D-galactose <-> Cytoplasmic O antigen group O:28ab repeat unit on undecaprenyl diphosphate carrier + 3 UDP + dTDP  (cytosol)

18298. MNXR159882_c
   Periplasmic O antigen group O:28ab polysaccharide with a short chain length (15 repeat units) + 4 undecaprenyl diphosphate <-> 5 Cytoplasmic O antigen group O:28ab repeat unit on undecaprenyl diphosphate carrier  (cytosol)

18299. MNXR117142_c
   dTDP-beta-L-rhamnose + a 3-(3-hydroxyalkanoyloxy)alkanoate <-> dTDP + a mono-rhamnolipid  (cytosol)

18300. MNXR117143_c
   dTDP-beta-L-rhamnose + a mono-rhamnolipid <-> dTDP + a di-rhamnolipid  (cytosol)

18301. MNXR117169_c
   dTDP-beta-L-rhamnose + beta-D-Glc-(1->6)-alpha-D-Glc-(1->4)-beta-D-GlcA-(1->2)-alpha-D-Man-(1->3)-beta-D-Glc-(1->4)-alpha-Glc-PP-Und <-> H(+) + L-Rha-beta-(1,6)-Glc-beta-(1,6)-Glc-alpha-(1,4)-GlcA-beta-(1,2)-D-Man-alpha-(1,3)-D-Glc-beta-(1,4)-Glc-alpha-PP-Und + dTDP  (cytosol)

18302. MNXR117170_c
   acetyl-CoA + L-Rha-beta-(1,6)-Glc-beta-(1,6)-Glc-alpha-(1,4)-GlcA-beta-(1,2)-D-Man-alpha-(1,3)-D-Glc-beta-(1,4)-Glc-alpha-PP-Und <-> beta-L-Rha-(1->6)-beta--DGlc-(1->6)-alpha-D-Glc-(1->4)-beta-D-GlcA-(1->2)-6-O-Ac-alpha-D-Man-(1->3)-beta-D-Glc-(1->4)-alpha-D-Glc-PP-Und + CoA  (cytosol)

18303. MNXR117171_c
   acetyl-CoA + beta-L-Rha-(1->6)-beta--DGlc-(1->6)-alpha-D-Glc-(1->4)-beta-D-GlcA-(1->2)-6-O-Ac-alpha-D-Man-(1->3)-beta-D-Glc-(1->4)-alpha-D-Glc-PP-Und <-> beta-L-Rha-(1->6)-beta-D-Glc-(1->6)-alpha-D-Glc-(1->4)-beta-GlcA-(1->2)-6-O-Ac-alpha-D-Man-(1->3)-beta-D-Glc-(1->4)-6-O-Ac-alpha-D-Glc-PP-Und + CoA  (cytosol)

18304. MNXR176176_c
   di-trans,octa-cis-undecaprenyl diphosphate + Acetan <-> beta-L-Rha-(1->6)-beta-D-Glc-(1->6)-alpha-D-Glc-(1->4)-beta-GlcA-(1->2)-6-O-Ac-alpha-D-Man-(1->3)-beta-D-Glc-(1->4)-6-O-Ac-alpha-D-Glc-PP-Und  (cytosol)

18305. MNXR117277_c
   dTDP-beta-L-digitoxose + Jadomycin A <-> H(+) + dTDP + Jadomycin B  (cytosol)

18306. MNXR118212_c
   dTDP-beta-L-rhamnose + spinosyn tricyclic macrolactone <-> H(+) + dTDP + rhamnosyl tricyclic spinosyn pseudoaglycone  (cytosol)

18307. MNXR118217_c
   dTDP-alpha-D-forosamine + 2',3',4'-O-methyl-rhamnosyl tetracyclic spinosyn pseudoaglycone <-> 2 H(+) + dTDP + spinosyn A  (cytosol)

18308. MNXR118963_c
   dTDP-beta-L-4-epi-vancosamine + chloroorienticin B <-> H(+) + dTDP + chloroeremomycin  (cytosol)

18309. MNXR120684_c
   GDP + dTDP <-> GTP + dTMP  (cytosol)

18310. MNXR131070_c
   Deoxythymidine 3',5'-diphosphate + H2O <-> dTMP + phosphate  (cytosol)

18311. MNXR134069_c
   p-Nitrophenylthymidine phosphate + H2O <-> dTMP + 4-nitrophenol  (cytosol)

18312. MNXR134169_c
   CTP + thymidine <-> dTMP + chlordiazepoxide  (cytosol)

18313. MNXR169917_c
   dTMP + H2O <-> thymine + 2-deoxy-D-ribose 5-phosphate  (cytosol)

18314. MNXR136579_c
   alpha-D-ribose 1-phosphate + thymine <-> thymidine + phosphate  (cytosol)

18315. MNXR146568_c
   2-deoxy-alpha-D-ribose 1-phosphate + thymine <-> thymidine + phosphate  (cytosol)

18316. MNXR147837_c
   thymine + a 2'-deoxyribonucleoside <-> thymidine + nucleobase  (cytosol)

18317. MNXR147838_c
   thymine + 2-Deoxy-D-ribosyl-base <-> thymidine + nucleobase  (cytosol)

18318. MNXR179638_c
   ATP + thymidine <-> ADP + thiamine phosphate  (cytosol)

18319. MNXR162962_c
   diphosphate + thiamine <-> thiamine phosphate + H2O  (cytosol)

18320. MNXR162964_c
   diphosphate + thiamine phosphate <-> thiamine diphosphate + H2O  (cytosol)

18321. MNXR114617_c
   thiamine triphosphate + AMP <-> thiamine diphosphate + ADP  (cytosol)

18322. MNXR117600_c
   2-(1-hydroxyethyl)thiamine diphosphate + a [pyruvate dehydrogenase E2 protein] N6-lipoyl-L-lysine <-> thiamine diphosphate + a [pyruvate dehydrogenase E2 protein] N6-S-acetyldihydrolipoyl-L-lysine  (cytosol)

18323. MNXR138860_c
   H(+) + thiamine + 2 phosphate <-> thiamine diphosphate + 2 H2O  (cytosol)

18324. MNXR143595_c
   alpha-D-ribose 5-phosphate + alpha,beta-Dihydroxyethyl-TPP <-> 5 H(+) + thiamine diphosphate + D-sedoheptulose 7-phosphate  (cytosol)